A KEGG organism pathway
Organism: Saccharolobus caldissimus (Prokaryotes > Archaea > Thermoproteota > Saccharolobus)
Genes are placed on KEGG's reference pathway by orthology. The organism may not use every step.
Only part of this genome's gene assignments is listed here. (part 4 of 5)

Further reactions
3-Oxotetradecanoyl-[acp] <=> (3R)-3-Hydroxytetradecanoyl-[acyl-carrier protein]. (3R)-3-Hydroxytetradecanoyl-[acyl-carrier protein] + NADP+ <=> 3-Oxotetradecanoyl-[acp] + NADPH + H+ (R04566, EC 1.1.1.100). Catalysed by 3-oxoacyl-[acyl-carrier protein] reductase: SACC_08610, fabG_1, fabG_2, SACC_20020, SACC_27830.
3-Oxohexadecanoyl-[acp] <=> (3R)-3-Hydroxypalmitoyl-[acyl-carrier protein]. (3R)-3-Hydroxypalmitoyl-[acyl-carrier protein] + NADP+ <=> 3-Oxohexadecanoyl-[acp] + NADPH + H+ (R04543, EC 1.1.1.100). Catalysed by 3-oxoacyl-[acyl-carrier protein] reductase: SACC_08610, fabG_1, fabG_2, SACC_20020, SACC_27830.
2-Hydroxy-2,4-pentadienoate <=> 4-Hydroxy-2-oxopentanoate. 2-Hydroxy-2,4-pentadienoate + H2O <=> 4-Hydroxy-2-oxopentanoate (R02601, EC 4.2.1.80). Catalysed by 2-keto-4-pentenoate hydratase: SACC_22650.
3-Oxo-OPC8-CoA <=> OPC6-CoA. OPC6-CoA + Acetyl-CoA <=> CoA + 3-Oxo-OPC8-CoA (R07891, EC 2.3.1.16). Catalysed by acetyl-CoA acyltransferase: SACC_04340, SACC_17800, SACC_23970.
3-Oxo-OPC6-CoA <=> OPC4-CoA. OPC4-CoA + Acetyl-CoA <=> CoA + 3-Oxo-OPC6-CoA (R07895, EC 2.3.1.16). Catalysed by acetyl-CoA acyltransferase: SACC_04340, SACC_17800, SACC_23970.
3-Oxo-OPC4-CoA <=> (+)-7-Isojasmonic acid CoA. (+)-7-Isojasmonic acid CoA + Acetyl-CoA <=> CoA + 3-Oxo-OPC4-CoA (R07899, EC 2.3.1.16). Catalysed by acetyl-CoA acyltransferase: SACC_04340, SACC_17800, SACC_23970.
Dolichyl phosphate <=> N-Acetyl-D-glucosaminyldiphosphodolichol. UDP-N-acetyl-alpha-D-glucosamine + Dolichyl phosphate <=> UMP + N-Acetyl-D-glucosaminyldiphosphodolichol (R05969, EC 2.7.8.15). Catalysed by UDP-N-acetylglucosamine--dolichyl-phosphate N-acetylglucosaminephosphotransferase: SACC_32450.
(R)-3-Hydroxybutanoyl-CoA <=> Crotonoyl-CoA. (R)-3-Hydroxybutanoyl-CoA <=> Crotonoyl-CoA + H2O (R03027, EC 4.2.1.55). Catalysed by 3-hydroxybutyryl-CoA dehydratase: SACC_10450.
(2S)-Ethylmalonyl-CoA <=> (2R)-Ethylmalonyl-CoA (R09979, EC 5.1.99.1). Catalysed by methylmalonyl-CoA/ethylmalonyl-CoA epimerase: SACC_18710.
2-Oxoglutarate <=> L-Glutamate. L-Glutamate + NADP+ + H2O <=> 2-Oxoglutarate + Ammonia + NADPH + H+ (R00248, EC 1.4.1.3). Catalysed by glutamate dehydrogenase (NAD(P)+): SACC_11430.
D-Erythrose 4-phosphate + Glycerone phosphate <=> Sedoheptulose 1,7-bisphosphate. Sedoheptulose 1,7-bisphosphate <=> Glycerone phosphate + D-Erythrose 4-phosphate (R01829, EC 4.1.2.13). Catalysed by fructose-bisphosphate aldolase, class I: SACC_31610.
6-(Hydroxymethyl)-7,8-dihydropterin <=> 6-Hydroxymethyl-7,8-dihydropterin diphosphate. ATP + 6-(Hydroxymethyl)-7,8-dihydropterin <=> AMP + 6-Hydroxymethyl-7,8-dihydropterin diphosphate (R03503, EC 2.7.6.3). Catalysed by 2-amino-4-hydroxy-6-hydroxymethyldihydropteridine diphosphokinase: SACC_18870.
5'-Methylthioadenosine <=> S-Methyl-5-thio-D-ribose 1-phosphate. 5'-Methylthioadenosine + Orthophosphate <=> Adenine + S-Methyl-5-thio-D-ribose 1-phosphate (R01402, EC 2.4.2.28). Catalysed by 5'-methylthioadenosine phosphorylase: SACC_12090, SACC_19470, SACC_24100.
S-Methyl-5-thio-D-ribose 1-phosphate <=> S-Methyl-5-thio-D-ribulose 1-phosphate (R04420, EC 5.3.1.23). Catalysed by methylthioribose-1-phosphate isomerase: SACC_30670.
L-2-Aminoadipate <=> 2-Oxoadipate. L-2-Aminoadipate + 2-Oxoglutarate <=> 2-Oxoadipate + L-Glutamate (R01939, EC 2.6.1.39). Catalysed by 2-aminoadipate transaminase: SACC_00330.
alpha-D-Glucose 6-phosphate <=> beta-D-Glucose 6-phosphate (R02739, EC 5.3.1.9). Catalysed by glucose/mannose-6-phosphate isomerase: SACC_19960.
L-Glutamate <=> L-Glutamyl-tRNA(Glu). tRNA(Glu) + L-Glutamate + ATP <=> L-Glutamyl-tRNA(Glu) + Diphosphate + AMP (R05578, EC 6.1.1.17). Catalysed by glutamyl-tRNA synthetase: SACC_00220.
2-Phosphoglycolate <=> Glycolate. 2-Phosphoglycolate + H2O <=> Glycolate + Orthophosphate (R01334, EC 3.1.3.18). Catalysed by phosphoglycolate phosphatase: SACC_00230.
Glycolate + Oxygen <=> Glyoxylate + Hydrogen peroxide (R00475, EC 1.1.3.15). Catalysed by glycolate dehydrogenase FAD-linked subunit: SACC_11010, SACC_21140.
Glyoxylate + L-Glutamate <=> 2-Oxoglutarate + Glycine. Glycine + 2-Oxoglutarate <=> Glyoxylate + L-Glutamate (R00372, EC 2.6.1.-). Catalysed by 2-aminoadipate transaminase: SACC_00330.
Glyoxylate <=> Glycine. L-Alanine + Glyoxylate <=> Pyruvate + Glycine (R00369, EC 2.6.1.-). Catalysed by 2-aminoadipate transaminase: SACC_00330.
3-Ketoglutaryl-[acp] methyl ester <=> 3-Hydroxyglutaryl-[acp] methyl ester. 3-Ketoglutaryl-[acp] methyl ester + NADPH + H+ <=> 3-Hydroxyglutaryl-[acp] methyl ester + NADP+ (R10116, EC 1.1.1.100). Catalysed by 3-oxoacyl-[acyl-carrier protein] reductase: SACC_08610, fabG_1, fabG_2, SACC_20020, SACC_27830.
3-Ketopimeloyl-[acp] methyl ester <=> 3-Hydroxypimeloyl-[acp] methyl ester. 3-Ketopimeloyl-[acp] methyl ester + NADPH + H+ <=> 3-Hydroxypimeloyl-[acp] methyl ester + NADP+ (R10120, EC 1.1.1.100). Catalysed by 3-oxoacyl-[acyl-carrier protein] reductase: SACC_08610, fabG_1, fabG_2, SACC_20020, SACC_27830.
Adenylyl-[sulfur-carrier protein] <=> Thiocarboxy-[sulfur-carrier protein]. [Enzyme]-S-sulfanylcysteine + Adenylyl-[sulfur-carrier protein] + Reduced acceptor <=> AMP + Thiocarboxy-[sulfur-carrier protein] + [Enzyme]-cysteine + Acceptor (R07461, EC 2.8.1.4). Catalysed by tRNA uracil 4-sulfurtransferase: SACC_02440.
Demethylmenaquinol <=> Menaquinol. Demethylmenaquinol + S-Adenosyl-L-methionine <=> Menaquinol + S-Adenosyl-L-homocysteine (R09736, EC 2.1.1.163). Catalysed by demethylmenaquinone methyltransferase / 2-methoxy-6-polyprenyl-1,4-benzoquinol methylase: SACC_25500.
4-Hydroxybenzoate + all-trans-Polyprenyl diphosphate <=> 4-Hydroxy-3-polyprenylbenzoate. all-trans-Polyprenyl diphosphate + 4-Hydroxybenzoate <=> 4-Hydroxy-3-polyprenylbenzoate + Diphosphate (R05000, EC 2.5.1.39). Catalysed by 4-hydroxybenzoate polyprenyltransferase: ubiA (SACC_00530).
4-Hydroxy-3-polyprenylbenzoate <=> 2-Polyprenylphenol. 2-Polyprenylphenol + CO2 <=> 4-Hydroxy-3-polyprenylbenzoate (R04985, EC 4.1.1.98). Catalysed by 4-hydroxy-3-polyprenylbenzoate decarboxylase: SACC_07720; flavin prenyltransferase: SACC_05930.
2-Methoxy-6-all-trans-polyprenyl-1,4-benzoquinol <=> 5-Methoxy-2-methyl-3-(all-trans-polyprenyl)benzene-1,4-diol. S-Adenosyl-L-methionine + 2-Methoxy-6-all-trans-polyprenyl-1,4-benzoquinol <=> S-Adenosyl-L-homocysteine + 5-Methoxy-2-methyl-3-(all-trans-polyprenyl)benzene-1,4-diol (R09737, EC 2.1.1.201). Catalysed by demethylmenaquinone methyltransferase / 2-methoxy-6-polyprenyl-1,4-benzoquinol methylase: SACC_25500.
L-Aspartate 4-semialdehyde <=> (2S,4S)-4-Hydroxy-2,3,4,5-tetrahydrodipicolinate. L-Aspartate 4-semialdehyde + Pyruvate <=> (2S,4S)-4-Hydroxy-2,3,4,5-tetrahydrodipicolinate + H2O (R10147, EC 4.3.3.7). Catalysed by 4-hydroxy-tetrahydrodipicolinate synthase: SACC_20090, SACC_27540.
Xylitol <=> D-Xylulose. Xylitol + NAD+ <=> D-Xylulose + NADH + H+ (R01896, EC 1.1.1.14). Catalysed by L-iditol 2-dehydrogenase: SACC_31700.
N-Succinyl-LL-2,6-diaminoheptanedioate <=> LL-2,6-Diaminoheptanedioate. N-Succinyl-LL-2,6-diaminoheptanedioate + H2O <=> Succinate + LL-2,6-Diaminoheptanedioate (R02734, EC 3.5.1.18). Catalysed by succinyl-diaminopimelate desuccinylase: SACC_16510, SACC_24330, SACC_31970.
trans-Cinnamate <=> cis-3-(3-Carboxyethenyl)-3,5-cyclohexadiene-1,2-diol. trans-Cinnamate + Oxygen + NADH + H+ <=> cis-3-(3-Carboxyethenyl)-3,5-cyclohexadiene-1,2-diol + NAD+ (R06783, EC 1.14.12.19). Catalysed by 3-phenylpropionate/trans-cinnamate dioxygenase ferredoxin reductase component: SACC_14700.
Phenylacetic acid <=> Phenylacetyl-CoA. ATP + Phenylacetic acid + CoA <=> AMP + Diphosphate + Phenylacetyl-CoA (R02539, EC 6.2.1.30). Catalysed by phenylacetate-CoA ligase: SACC_22930.
5-Carboxy-2-pentenoyl-CoA <=> (3S)-3-Hydroxyadipyl-CoA. 5-Carboxy-2-pentenoyl-CoA + H2O <=> (3S)-3-Hydroxyadipyl-CoA (R06942, EC 4.2.1.17). Catalysed by enoyl-CoA hydratase: SACC_22900.
(3S)-3-Hydroxyadipyl-CoA <=> 3-Oxoadipyl-CoA. (3S)-3-Hydroxyadipyl-CoA + NAD+ <=> 3-Oxoadipyl-CoA + NADH + H+ (R06941, EC 1.1.1.157). Catalysed by 3-hydroxybutyryl-CoA dehydrogenase: SACC_14080, SACC_27160, SACC_29430, SACC_30500.
3-Oxoadipyl-CoA <=> Succinyl-CoA. Succinyl-CoA + Acetyl-CoA <=> CoA + 3-Oxoadipyl-CoA (R00829, EC 2.3.1.16). Catalysed by acetyl-CoA acyltransferase: SACC_04340, SACC_17800, SACC_23970.
3-Methylbutanoyl-CoA <=> 3-Methylcrotonyl-CoA. 3-Methylbutanoyl-CoA + FAD <=> 3-Methylcrotonyl-CoA + FADH2 (R04095, EC 1.3.8.7). Catalysed by acyl-CoA dehydrogenase: SACC_21340.
Oxaloacetate <=> L-Aspartate. L-Aspartate + 2-Oxoglutarate <=> Oxaloacetate + L-Glutamate (R00355, EC 2.6.1.1). Catalysed by aspartate aminotransferase: SACC_07860.
Coenzyme M 7-mercaptoheptanoylthreonine-phosphate heterodisulfide <=> Coenzyme B + Coenzyme M. Coenzyme B + Coenzyme M + 2 Oxidized ferredoxin <=> Coenzyme M 7-mercaptoheptanoylthreonine-phosphate heterodisulfide + 2 Reduced ferredoxin + 2 H+ (R11931, EC 1.8.7.3). Catalysed by heterodisulfide reductase subunit A2: SACC_10190; heterodisulfide reductase subunit B2: SACC_10180, SACC_10220; heterodisulfide reductase subunit C2: SACC_10170, SACC_10210.
Coenzyme M 7-mercaptoheptanoylthreonine-phosphate heterodisulfide <=> Coenzyme B + Coenzyme M. Coenzyme B + Coenzyme M + 2 Coenzyme F420 + 2 Reduced ferredoxin + 2 H+ <=> Coenzyme M 7-mercaptoheptanoylthreonine-phosphate heterodisulfide + 2 Reduced coenzyme F420 + 2 Oxidized ferredoxin (R11928, EC 1.8.98.4). Catalysed by heterodisulfide reductase subunit A2: SACC_10190; heterodisulfide reductase subunit B2: SACC_10180, SACC_10220; heterodisulfide reductase subunit C2: SACC_10170, SACC_10210.
Coenzyme M 7-mercaptoheptanoylthreonine-phosphate heterodisulfide <=> Coenzyme B + Coenzyme M. Coenzyme B + Coenzyme M + 2 Reduced ferredoxin + 2 H+ <=> Coenzyme M 7-mercaptoheptanoylthreonine-phosphate heterodisulfide + 2 Oxidized ferredoxin + 2 Hydrogen (R11943, EC 1.8.98.5). Catalysed by heterodisulfide reductase subunit A2: SACC_10190; heterodisulfide reductase subunit B2: SACC_10180, SACC_10220; heterodisulfide reductase subunit C2: SACC_10170, SACC_10210.
Coenzyme M 7-mercaptoheptanoylthreonine-phosphate heterodisulfide <=> Coenzyme B + Coenzyme M. Coenzyme B + Coenzyme M + 2 Reduced ferredoxin + 2 CO2 + 2 H+ <=> Coenzyme M 7-mercaptoheptanoylthreonine-phosphate heterodisulfide + 2 Oxidized ferredoxin + 2 Formate (R11944, EC 1.8.98.6). Catalysed by heterodisulfide reductase subunit A2: SACC_10190; heterodisulfide reductase subunit B2: SACC_10180, SACC_10220; heterodisulfide reductase subunit C2: SACC_10170, SACC_10210.
Indoleglycerol phosphate <=> Indole. Indoleglycerol phosphate <=> Indole + D-Glyceraldehyde 3-phosphate (R02340, EC 4.2.1.20). Catalysed by tryptophan synthase alpha chain: SACC_07800; tryptophan synthase beta chain: SACC_07790, SACC_10330.
Acetate <=> Acetyl-CoA. ATP + Acetate + CoA <=> AMP + Diphosphate + Acetyl-CoA (R00235, EC 6.2.1.1). Catalysed by acetyl-CoA synthetase: SACC_12560, SACC_13310, SACC_13400, SACC_13980, SACC_14490, SACC_14530, SACC_16630, SACC_20610, SACC_29550.
2-Amino-3-carboxymuconate semialdehyde <=> 2-Aminomuconate semialdehyde. 2-Amino-3-carboxymuconate semialdehyde <=> 2-Aminomuconate semialdehyde + CO2 (R04323, EC 4.1.1.45). Catalysed by aminocarboxymuconate-semialdehyde decarboxylase: SACC_21250.
3-Ureidopropionate <=> beta-Alanine. 3-Ureidopropionate + H2O <=> beta-Alanine + CO2 + Ammonia (R00905, EC 3.5.1.6). Catalysed by beta-ureidopropionase / N-carbamoyl-L-amino-acid hydrolase: SACC_24220.
(R)-3-Ureidoisobutyrate <=> (R)-3-Amino-2-methylpropanoate. (R)-3-Ureidoisobutyrate + H2O <=> (R)-3-Amino-2-methylpropanoate + CO2 + Ammonia (R04666, EC 3.5.1.6). Catalysed by beta-ureidopropionase / N-carbamoyl-L-amino-acid hydrolase: SACC_24220.
(S)-Malate <=> Glyoxylate. (S)-Malate + CoA <=> Acetyl-CoA + H2O + Glyoxylate (R00472, EC 2.3.3.9). Catalysed by malate synthase: SACC_13440.
(S)-Allantoin <=> Allantoate. (S)-Allantoin + H2O <=> Allantoate (R02425, EC 3.5.2.5). Catalysed by allantoinase: SACC_24510.
Maleic acid <=> Fumarate (R01087, EC 5.2.1.1). Catalysed by maleate isomerase: SACC_12300.
L-Threonine <=> 2-Oxobutanoate. L-Threonine <=> 2-Oxobutanoate + Ammonia (R00996, EC 4.3.1.19). Catalysed by threonine dehydratase: SACC_01590, SACC_27530.
L-Cystathionine <=> L-Cysteine. L-Cystathionine + H2O <=> L-Cysteine + Ammonia + 2-Oxobutanoate (R01001, EC 4.4.1.1). Catalysed by cystathionine gamma-lyase: SACC_13830.
Ammonia <=> L-Glutamine. ATP + L-Glutamate + Ammonia <=> ADP + Orthophosphate + L-Glutamine (R00253, EC 6.3.1.2). Catalysed by glutamine synthetase: SACC_02770, SACC_18540, SACC_22210.
(2R)-3-Sulfolactate <=> 3-Sulfopyruvate. (2R)-3-Sulfolactate + NAD+ <=> 3-Sulfopyruvate + NADH + H+ (R07136, EC 1.1.1.37). Catalysed by malate dehydrogenase: SACC_22460.
D-Mannonate <=> 2-Dehydro-3-deoxy-D-gluconate. D-Mannonate <=> 2-Dehydro-3-deoxy-D-gluconate + H2O (R05606, EC 4.2.1.8). Catalysed by mannonate dehydratase: uxuA (SACC_27440).
Homogentisate <=> 4-Maleylacetoacetate. Homogentisate + Oxygen <=> 4-Maleylacetoacetate (R02519, EC 1.13.11.5). Catalysed by homogentisate 1,2-dioxygenase: SACC_27010.
3-Oxopropanoate <=> Acetyl-CoA. 3-Oxopropanoate + CoA + NAD+ <=> Acetyl-CoA + CO2 + NADH + H+ (R00705, EC 1.2.1.18, 1.2.1.27). Catalysed by malonate-semialdehyde dehydrogenase (acetylating) / methylmalonate-semialdehyde dehydrogenase: SACC_13580.
3-Oxopropanoate <=> Acetyl-CoA. 3-Oxopropanoate + CoA + NADP+ <=> Acetyl-CoA + CO2 + NADPH + H+ (R00706, EC 1.2.1.18). Catalysed by malonate-semialdehyde dehydrogenase (acetylating) / methylmalonate-semialdehyde dehydrogenase: SACC_13580.
L-Serine <=> Pyruvate. L-Serine <=> Pyruvate + Ammonia (R00220, EC 4.3.1.19). Catalysed by threonine dehydratase: SACC_01590, SACC_27530.
UDP-N-acetyl-2-amino-2-deoxy-D-glucuronate <=> UDP-2-acetamido-2-deoxy-alpha-D-ribo-hex-3-uluronate. UDP-N-acetyl-2-amino-2-deoxy-D-glucuronate + NAD+ <=> UDP-2-acetamido-2-deoxy-alpha-D-ribo-hex-3-uluronate + NADH + H+ (R10140, EC 1.1.1.335). Catalysed by UDP-N-acetyl-2-amino-2-deoxyglucuronate dehydrogenase: SACC_30120.
1D-myo-Inositol 3-phosphate <=> myo-Inositol. 1D-myo-Inositol 3-phosphate + H2O <=> myo-Inositol + Orthophosphate (R01187, EC 3.1.3.25). Catalysed by myo-inositol-1(or 4)-monophosphatase: SACC_18780.
(S)-1-Pyrroline-5-carboxylate <=> L-Proline. L-Proline + NADP+ <=> (S)-1-Pyrroline-5-carboxylate + NADPH + H+ (R01251, EC 1.5.1.2). Catalysed by pyrroline-5-carboxylate reductase: SACC_05380.
Sulfate <=> Adenylyl sulfate. ATP + Sulfate <=> Diphosphate + Adenylyl sulfate (R00529, EC 2.7.7.4). Catalysed by sulfate adenylyltransferase: SACC_16200.
3'-Phosphoadenylyl sulfate <=> Sulfite. Thioredoxin + 3'-Phosphoadenylyl sulfate <=> Thioredoxin disulfide + Sulfite + Adenosine 3',5'-bisphosphate (R02021, EC 1.8.4.8). Catalysed by phosphoadenosine phosphosulfate reductase: SACC_16210.
2,5-Dioxopentanoate <=> 2-Oxoglutarate. 2,5-Dioxopentanoate + NADP+ + H2O <=> 2-Oxoglutarate + NADPH + H+ (R00264, EC 1.2.1.26). Catalysed by 2,5-dioxopentanoate dehydrogenase: SACC_27690.
(S)-1-Pyrroline-5-carboxylate <=> L-Proline. L-Proline + NAD+ <=> (S)-1-Pyrroline-5-carboxylate + NADH + H+ (R01248, EC 1.5.1.2). Catalysed by pyrroline-5-carboxylate reductase: SACC_05380.
3-Phospho-D-glycerate <=> 3-Phosphonooxypyruvate. 3-Phospho-D-glycerate + NAD+ <=> 3-Phosphonooxypyruvate + NADH + H+ (R01513, EC 1.1.1.95). Catalysed by D-3-phosphoglycerate dehydrogenase / 2-oxoglutarate reductase: SACC_07950.
4-Aminobutanoate <=> Succinate semialdehyde. 4-Aminobutanoate + 2-Oxoglutarate <=> Succinate semialdehyde + L-Glutamate (R01648, EC 2.6.1.19). Catalysed by 4-aminobutyrate aminotransferase: SACC_31500.
alpha-D-Glucose 6-phosphate <=> D-Glucose 1-phosphate. D-Glucose 1-phosphate <=> alpha-D-Glucose 6-phosphate (R00959, EC 5.4.2.2). Catalysed by phosphomannomutase / phosphoglucomutase: SACC_01230.
L-Arogenate <=> L-Phenylalanine. L-Arogenate <=> L-Phenylalanine + H2O + CO2 (R00691, EC 4.2.1.51). Catalysed by prephenate dehydratase: SACC_01580.
UDP-glucose <=> UDP-6-sulfoquinovose. UDP-glucose + Sulfite <=> UDP-6-sulfoquinovose + H2O (R05775, EC 3.13.1.1). Catalysed by UDP-sulfoquinovose synthase: SACC_22450.
N-Acetyl-D-glucosamine <=> N-Acetyl-D-glucosamine 6-phosphate. ATP + N-Acetyl-D-glucosamine <=> ADP + N-Acetyl-D-glucosamine 6-phosphate (R01201, EC 2.7.1.59). Catalysed by N-acetylglucosamine kinase: SACC_30450.
Betaine aldehyde <=> Betaine. Betaine aldehyde + NAD+ + H2O <=> Betaine + NADH + 2 H+ (R02565, EC 1.2.1.8). Catalysed by betaine-aldehyde dehydrogenase: gbsA (SACC_11910).
Betaine aldehyde <=> Betaine. Betaine aldehyde + NADP+ + H2O <=> Betaine + NADPH + 2 H+ (R02566, EC 1.2.1.8). Catalysed by betaine-aldehyde dehydrogenase: gbsA.
Hexadecanoic acid <=> Palmitoyl-CoA. ATP + Hexadecanoic acid + CoA <=> AMP + Palmitoyl-CoA + Diphosphate (R01280, EC 6.2.1.3). Catalysed by long-chain-fatty-acid---CoA ligase: SACC_02800, SACC_14560, SACC_27240, SACC_27840.
Ubiquinone + NADH + H+ => Ubiquinol + NAD+. Ubiquinone + NADH + H+ + 4 H+ <=> Ubiquinol + NAD+ + 4 H+ (R11945, EC 7.1.1.2). Catalysed by NADH-quinone oxidoreductase subunit A: SACC_02340; NADH-quinone oxidoreductase subunit B: SACC_03170; NADH-quinone oxidoreductase subunit C: SACC_02350; NADH-quinone oxidoreductase subunit D: SACC_02360; NADH-quinone oxidoreductase subunit H: SACC_02370; NADH-quinone oxidoreductase subunit I: SACC_02380; NADH-quinone oxidoreductase subunit J: SACC_02390; NADH-quinone oxidoreductase subunit K: SACC_02400; NADH-quinone oxidoreductase subunit N: SACC_02420; NADH-quinone oxidoreductase subunit L/M: SACC_02410.
D-Ribose 5-phosphate <=> 5-Phospho-alpha-D-ribose 1-diphosphate. ATP + D-Ribose 5-phosphate <=> AMP + 5-Phospho-alpha-D-ribose 1-diphosphate (R01049, EC 2.7.6.1). Catalysed by ribose-phosphate pyrophosphokinase: SACC_09260.
(Glc)3 (GlcNAc)2 (Man)9 (PP-Dol)1 + Protein asparagine <=> Dolichyl diphosphate + (Glc)3 (GlcNAc)2 (Man)9 (Asn)1. Protein asparagine + G00008 <=> Dolichyl diphosphate + G00009 (R05976, EC 2.4.99.18). Catalysed by dolichyl-diphosphooligosaccharide---protein glycosyltransferase: SACC_09350.
ADP + Orthophosphate <=> ATP + H2O. ATP + H2O <=> ADP + Orthophosphate (R00086, EC 3.6.1.15). Catalysed by nucleoside-triphosphatase: SACC_21840.
D-Ribose 5-phosphate + D-Glyceraldehyde 3-phosphate + L-Glutamine <=> Pyridoxal phosphate. D-Ribose 5-phosphate + D-Glyceraldehyde 3-phosphate + L-Glutamine <=> Pyridoxal phosphate + L-Glutamate + 3 H2O + Orthophosphate (R10089, EC 4.3.3.6). Catalysed by pyridoxal 5'-phosphate synthase pdxS subunit: SACC_04040; pyridoxal 5'-phosphate synthase pdxT subunit: SACC_04030.
2-Oxoadipate <=> Glutaryl-CoA. 2-Oxoadipate + CoA + NAD+ <=> Glutaryl-CoA + CO2 + NADH + H+ (R01933, EC 1.2.1.-). Catalysed by dihydrolipoyl dehydrogenase: SACC_10130, SACC_21280, SACC_22250, SACC_24690.
3-Oxostearoyl-[acp] <=> (3R)-3-Hydroxyoctadecanoyl-[acyl-carrier protein]. 3-Oxostearoyl-[acp] + NADPH + H+ <=> (3R)-3-Hydroxyoctadecanoyl-[acyl-carrier protein] + NADP+ (R07763, EC 1.1.1.100). Catalysed by 3-oxoacyl-[acyl-carrier protein] reductase: SACC_08610, fabG_1, fabG_2, SACC_20020, SACC_27830.
Octanoic acid <=> [Lipoyl-carrier protein E2]-N6-octanoyl-L-lysine. ATP + Octanoic acid + Lipoyl-carrier protein E2 <=> [Lipoyl-carrier protein E2]-N6-octanoyl-L-lysine + AMP + Diphosphate (R12429, EC 6.3.1.20). Catalysed by lipoate---protein ligase: SACC_09630, SACC_10040, SACC_21160, SACC_21190.
Retinol <=> Retinal. Retinol + NAD+ <=> Retinal + NADH + H+ (R02124, EC 1.1.1.1). Catalysed by alcohol dehydrogenase, propanol-preferring: SACC_10680, SACC_14330, SACC_16600, SACC_17760.
Acetoacetyl-CoA <=> Acetoacetate. ATP + Acetoacetate + CoA <=> AMP + Diphosphate + Acetoacetyl-CoA (R01357, EC 6.2.1.16). Catalysed by acetoacetyl-CoA synthetase: SACC_14280.
Acetoacetyl-CoA <=> (S)-3-Hydroxybutanoyl-CoA. (S)-3-Hydroxybutanoyl-CoA + NADP+ <=> Acetoacetyl-CoA + NADPH + H+ (R01976, EC 1.1.1.157). Catalysed by 3-hydroxybutyryl-CoA dehydrogenase: SACC_14080, SACC_27160, SACC_29430, SACC_30500.
3-Oxopropanoate <=> beta-Alanine. beta-Alanine + 2-Oxoglutarate <=> 3-Oxopropanoate + L-Glutamate (R00908, EC 2.6.1.19, 2.6.1.55). Catalysed by 4-aminobutyrate aminotransferase: SACC_31500; taurine---2-oxoglutarate transaminase: SACC_24320.
Propanoyl-CoA <=> 2-Methylacetoacetyl-CoA. Propanoyl-CoA + Acetyl-CoA <=> CoA + 2-Methylacetoacetyl-CoA (R00927, EC 2.3.1.16). Catalysed by acetyl-CoA acyltransferase: SACC_04340, SACC_17800, SACC_23970.
2-Chloro-3-oxoadipate <=> 2,5-Dichloro-4-oxohex-2-enedioate. 2,5-Dichloro-4-oxohex-2-enedioate + 2 NADH + 2 H+ <=> 2-Chloro-3-oxoadipate + Hydrochloric acid + 2 NAD+ (R06848, EC 1.3.1.32). Catalysed by maleylacetate reductase: SACC_17850.
2,5-Dichloro-4-oxohex-2-enedioate <=> 2,5-Dichloro-carboxymethylenebut-2-en-4-olide. 2,5-Dichloro-carboxymethylenebut-2-en-4-olide + H2O <=> 2,5-Dichloro-4-oxohex-2-enedioate (R06835, EC 3.1.1.45). Catalysed by carboxymethylenebutenolidase: SACC_12990.
L-Glutamate <=> L-Glutamine. L-Glutamine + H2O <=> L-Glutamate + Ammonia (R00256, EC 3.5.1.2, 6.3.5.5). Catalysed by carbamoyl-phosphate synthase large subunit: SACC_03380; carbamoyl-phosphate synthase small subunit: SACC_03390; phosphoribosylformylglycinamidine synthase subunit PurQ / glutaminase: SACC_03490.
2-Oxoglutaramate <=> 2-Oxoglutarate. 2-Oxoglutaramate + H2O <=> 2-Oxoglutarate + Ammonia (R00269, EC 3.5.1.3). Catalysed by omega-amidase: SACC_32170.
2-Oxoglutarate <=> L-Glutamate. L-Glutamate + NAD+ + H2O <=> 2-Oxoglutarate + Ammonia + NADH + H+ (R00243, EC 1.4.1.3). Catalysed by glutamate dehydrogenase (NAD(P)+): SACC_11430.
(4R)-4-Hydroxy-2-oxoglutarate <=> L-erythro-4-Hydroxyglutamate. L-erythro-4-Hydroxyglutamate + 2-Oxoglutarate <=> (4R)-4-Hydroxy-2-oxoglutarate + L-Glutamate (R05052, EC 2.6.1.1). Catalysed by aspartate aminotransferase: SACC_07860.
Glyoxylate <=> Glycolate. Glycolate + Acceptor <=> Glyoxylate + Reduced acceptor (R00476, EC 1.1.99.14). Catalysed by glycolate dehydrogenase FAD-linked subunit: SACC_11010, SACC_21140.
Acetate <=> Acetyl-CoA. ATP + Acetate + CoA <=> ADP + Acetyl-CoA + Orthophosphate (R00229, EC 6.2.1.13). Catalysed by acetate---CoA ligase (ADP-forming): SACC_05270.
Acetate <=> Acetyl adenylate. ATP + Acetate <=> Diphosphate + Acetyl adenylate (R00316, EC 6.2.1.1). Catalysed by acetyl-CoA synthetase: SACC_12560, SACC_13310, SACC_13400, SACC_13980, SACC_14490, SACC_14530, SACC_16630, SACC_20610, SACC_29550.
Acetyl adenylate <=> Acetyl-CoA. Acetyl adenylate + CoA <=> AMP + Acetyl-CoA (R00236, EC 6.2.1.1). Catalysed by acetyl-CoA synthetase: SACC_12560, SACC_13310, SACC_13400, SACC_13980, SACC_14490, SACC_14530, SACC_16630, SACC_20610, SACC_29550.
Acetyl phosphate <=> Acetate. Acetyl phosphate + H2O <=> Acetate + Orthophosphate (R00317, EC 3.6.1.7). Catalysed by acylphosphatase: SACC_07780.
Pyruvate <=> L-Cysteine. L-Cysteine + H2O <=> Hydrogen sulfide + Pyruvate + Ammonia (R00782, EC 4.4.1.1). Catalysed by cystathionine gamma-lyase: SACC_13830.
L-Cystine <=> Thiocysteine. L-Cystine + H2O <=> Pyruvate + Ammonia + Thiocysteine (R02408, EC 4.4.1.1). Catalysed by cystathionine gamma-lyase: SACC_13830.
L-Cysteate <=> 3-Sulfopyruvate. L-Cysteate + 2-Oxoglutarate <=> 3-Sulfopyruvate + L-Glutamate (R02433, EC 2.6.1.1). Catalysed by aspartate aminotransferase: SACC_07860.
Pyruvate <=> Mercaptopyruvate. Mercaptopyruvate + Thioredoxin <=> Hydrogen sulfide + Pyruvate + Thioredoxin disulfide (R03105, EC 2.8.1.2). Catalysed by thiosulfate/3-mercaptopyruvate sulfurtransferase: SACC_16240.
3-Sulfinylpyruvate <=> 3-Sulfino-L-alanine. 3-Sulfino-L-alanine + 2-Oxoglutarate <=> 3-Sulfinylpyruvate + L-Glutamate (R02619, EC 2.6.1.1). Catalysed by aspartate aminotransferase: SACC_07860.
Taurine <=> Sulfoacetaldehyde. Taurine + 2-Oxoglutarate <=> Sulfoacetaldehyde + L-Glutamate (R01684, EC 2.6.1.55). Catalysed by taurine---2-oxoglutarate transaminase: SACC_24320.
Mercaptopyruvate <=> L-Cysteine. L-Cysteine + 2-Oxoglutarate <=> Mercaptopyruvate + Glutamate (R00896, EC 2.6.1.1). Catalysed by aspartate aminotransferase: SACC_07860.
Phosphoenolpyruvate <=> Pyruvate. Nucleoside triphosphate + Pyruvate <=> NDP + Phosphoenolpyruvate (R02320, EC 2.7.1.40). Catalysed by pyruvate kinase: SACC_08690.
Oxaloacetate <=> L-Aspartate. L-Aspartate + H2O + Oxygen <=> Oxaloacetate + Ammonia + Hydrogen peroxide (R00357, EC 1.4.3.16). Catalysed by L-aspartate oxidase: SACC_08820.
2-Oxoglutarate <=> Succinyl-CoA. 2-Oxoglutarate + CoA + NAD+ <=> Succinyl-CoA + CO2 + NADH + H+ (R08549, EC 1.2.1.105). Catalysed by dihydrolipoyl dehydrogenase: SACC_10130, SACC_21280, SACC_22250, SACC_24690.
D-Glutamate <=> D-Glutamine. D-Glutamine + H2O <=> D-Glutamate + Ammonia (R01579, EC 3.5.1.2). Catalysed by phosphoribosylformylglycinamidine synthase subunit PurQ / glutaminase: SACC_03490.
5'-Methylthioadenosine <=> 5'-S-Methyl-5'-thioinosine. 5'-Methylthioadenosine + H2O <=> 5'-S-Methyl-5'-thioinosine + Ammonia (R09660, EC 3.5.4.31). Catalysed by 5-methylthioadenosine/S-adenosylhomocysteine deaminase: SACC_03040.
2-Methylpropanoyl-CoA <=> 2-Methylprop-2-enoyl-CoA. 2-Methylpropanoyl-CoA + Acceptor <=> 2-Methylprop-2-enoyl-CoA + Reduced acceptor (R02661, EC 1.3.8.7). Catalysed by acyl-CoA dehydrogenase: SACC_21340.
2-Methylprop-2-enoyl-CoA <=> (S)-3-Hydroxyisobutyryl-CoA. 2-Methylprop-2-enoyl-CoA + H2O <=> (S)-3-Hydroxyisobutyryl-CoA (R04224, EC 4.2.1.17). Catalysed by enoyl-CoA hydratase: SACC_22900.
(S)-3-Hydroxyisobutyrate <=> (S)-Methylmalonate semialdehyde. (S)-3-Hydroxyisobutyrate + NAD+ <=> (S)-Methylmalonate semialdehyde + NADH + H+ (R05066, EC 1.1.1.31). Catalysed by 3-hydroxyisobutyrate dehydrogenase: SACC_08600, SACC_26550.
(S)-Methylmalonate semialdehyde <=> Propanoyl-CoA. (S)-Methylmalonate semialdehyde + CoA + NAD+ <=> Propanoyl-CoA + CO2 + NADH + H+ (R00935, EC 1.2.1.27). Catalysed by malonate-semialdehyde dehydrogenase (acetylating) / methylmalonate-semialdehyde dehydrogenase: SACC_13580.
2-Phenylacetamide <=> Phenylacetic acid. 2-Phenylacetamide + H2O <=> Phenylacetic acid + Ammonia (R02540, EC 3.5.1.4). Catalysed by amidase: SACC_12270.
4-Hydroxyphenylacetate <=> 3,4-Dihydroxyphenylacetate. 4-Hydroxyphenylacetate + Oxygen + NADH + H+ <=> 3,4-Dihydroxyphenylacetate + NAD+ + H2O (R02698, EC 1.14.14.9). Catalysed by 4-hydroxyphenylacetate 3-monooxygenase: SACC_13250.
Itaconate <=> Itaconyl-CoA. ATP + Itaconate + CoA <=> ADP + Orthophosphate + Itaconyl-CoA (R02404, EC 6.2.1.5). Catalysed by succinyl-CoA synthetase alpha subunit: SACC_17930; succinyl-CoA synthetase beta subunit: SACC_17940.
Guanosine 3'-diphosphate 5'-triphosphate <=> Guanosine 3',5'-bis(diphosphate). Guanosine 3'-diphosphate 5'-triphosphate + H2O <=> Guanosine 3',5'-bis(diphosphate) + Orthophosphate (R03409, EC 3.6.1.11, 3.6.1.40). Catalysed by exopolyphosphatase / guanosine-5'-triphosphate,3'-diphosphate pyrophosphatase: SACC_12800.
GDP <=> GTP. GTP + Pyruvate <=> GDP + Phosphoenolpyruvate (R00430, EC 2.7.1.40). Catalysed by pyruvate kinase: SACC_08690.
GTP <=> 3',5'-Cyclic GMP. GTP <=> 3',5'-Cyclic GMP + Diphosphate (R00434, EC 4.6.1.1). Catalysed by adenylate cyclase, class 2: SACC_01640.
dGTP <=> dGMP. dGTP + H2O <=> dGMP + Diphosphate (R01855, EC 3.6.1.-). Catalysed by XTP/dITP diphosphohydrolase: SACC_05990.
GTP <=> 2-Amino-5-formylamino-6-(5-phospho-D-ribosylamino)pyrimidin-4(3H)-one. GTP + 3 H2O <=> 2-Amino-5-formylamino-6-(5-phospho-D-ribosylamino)pyrimidin-4(3H)-one + 2 Orthophosphate (R07306, EC 3.5.4.29). Catalysed by GTP cyclohydrolase IIa: SACC_06280.
Folinic acid <=> 5,10-Methenyltetrahydrofolate. ATP + Folinic acid + H+ <=> ADP + Orthophosphate + 5,10-Methenyltetrahydrofolate (R02301, EC 6.3.3.2). Catalysed by 5-formyltetrahydrofolate cyclo-ligase: SACC_12360.
Methanethiol <=> Hydrogen sulfide. Methanethiol + Oxygen + H2O <=> Hydrogen sulfide + Formaldehyde + Hydrogen peroxide (R01851, EC 1.8.3.4). Catalysed by methanethiol oxidase: SACC_29520.
Thiosulfate <=> Sulfite. Thiosulfate + Cyanide ion <=> Sulfite + Thiocyanate (R01931, EC 2.8.1.1). Catalysed by thiosulfate/3-mercaptopyruvate sulfurtransferase: SACC_16240.
Adenylyl sulfate <=> P1,P4-Bis(5'-adenosyl)tetraphosphate. Adenylyl sulfate + ATP <=> Sulfate + P1,P4-Bis(5'-adenosyl)tetraphosphate (R01618, EC 2.7.7.53). Catalysed by ATP adenylyltransferase: SACC_01600.
P1,P4-Bis(5'-adenosyl)tetraphosphate <=> ADP. ADP + ATP <=> Orthophosphate + P1,P4-Bis(5'-adenosyl)tetraphosphate (R00126, EC 2.7.7.53). Catalysed by ATP adenylyltransferase: SACC_01600.
ATP <=> 3',5'-Cyclic AMP. ATP <=> 3',5'-Cyclic AMP + Diphosphate (R00089, EC 4.6.1.1). Catalysed by adenylate cyclase, class 2: SACC_01640.
dATP <=> dADP. dATP + Pyruvate <=> dADP + Phosphoenolpyruvate (R01138, EC 2.7.1.40). Catalysed by pyruvate kinase: SACC_08690.
dADP <=> dAMP. ATP + dAMP <=> ADP + dADP (R01547, EC 2.7.4.3). Catalysed by adenylate kinase: SACC_06510; adenylate kinase: SACC_05680.
Hydrogen sulfide <=> Sulfur. Hydrogen sulfide + NAD+ <=> Sulfur + NADH + H+ (R10419, EC 1.8.1.18). Catalysed by CoA-dependent NAD(P)H sulfur oxidoreductase: SACC_19940.
Hydrogen sulfide <=> Sulfur. Hydrogen sulfide + NADP+ <=> Sulfur + NADPH + H+ (R10438, EC 1.8.1.18). Catalysed by CoA-dependent NAD(P)H sulfur oxidoreductase: SACC_19940.
Sulfite <=> Sulfate. Sulfite + Quinone + H2O <=> Sulfate + Hydroquinone (R11487, EC 1.8.5.6). Catalysed by sulfite dehydrogenase (quinone) subunit SoeB: SACC_25710.

This pathway is Metabolic pathways - Saccharolobus caldissimus.
KEGG pathway scas01100
